# Degradation of aromatic compounds - Sphingopyxis alaskensis
KEGG pathway sal01220
Organism: Sphingopyxis alaskensis (Prokaryotes > Bacteria > Alphaproteobacteria > Sphingopyxis)
Projected from a reference pathway through KEGG orthologs, so not all of it need apply to this organism.
Class: Pathway map

Reactions
- 2-Hydroxymuconate <=> gamma-Oxalocrotonate (R03966, EC 5.3.2.6). Catalysed by 4-oxalocrotonate tautomerase: Sala_2346, Sala_2693.
- 2-Hydroxy-2,4-pentadienoate => 4-Hydroxy-2-oxopentanoate. 2-Hydroxy-2,4-pentadienoate + H2O <=> 4-Hydroxy-2-oxopentanoate (R02601, EC 4.2.1.80). Catalysed by 2-keto-4-pentenoate hydratase: Sala_3044.
- 2-Hydroxy-5-methyl-cis,cis-muconate <=> 2-Oxo-5-methyl-cis-muconate (R05389, EC 5.3.2.6). Catalysed by 4-oxalocrotonate tautomerase: Sala_2346, Sala_2693.
- trans-Cinnamate => cis-3-(3-Carboxyethenyl)-3,5-cyclohexadiene-1,2-diol. trans-Cinnamate + Oxygen + NADH + H+ <=> cis-3-(3-Carboxyethenyl)-3,5-cyclohexadiene-1,2-diol + NAD+ (R06783, EC 1.14.12.19). Catalysed by 3-phenylpropionate/trans-cinnamate dioxygenase ferredoxin reductase component: Sala_1971.
- 2-Carboxy-2,5-dihydro-5-oxofuran-2-acetate => 2-Oxo-2,3-dihydrofuran-5-acetate. 2-Carboxy-2,5-dihydro-5-oxofuran-2-acetate <=> 2-Oxo-2,3-dihydrofuran-5-acetate + CO2 (R03470, EC 4.1.1.44). Catalysed by 4-carboxymuconolactone decarboxylase: Sala_2163.
- epsilon-Caprolactone => 6-Hydroxyhexanoic acid. epsilon-Caprolactone + H2O <=> 6-Hydroxyhexanoic acid (R03751, EC 3.1.1.17). Catalysed by gluconolactonase: Sala_0864, Sala_2118.
- Phenylpropanoate => cis-3-(Carboxy-ethyl)-3,5-cyclo-hexadiene-1,2-diol. Phenylpropanoate + Oxygen + NADH + H+ <=> cis-3-(Carboxy-ethyl)-3,5-cyclo-hexadiene-1,2-diol + NAD+ (R06782, EC 1.14.12.19). Catalysed by 3-phenylpropionate/trans-cinnamate dioxygenase ferredoxin reductase component: Sala_1971.
- 1-Hydroxymethylnaphthalene => 1-Naphthaldehyde. 1-Hydroxymethylnaphthalene + NAD+ <=> 1-Naphthaldehyde + NADH + H+ (R06917, EC 1.1.1.1). Catalysed by S-(hydroxymethyl)glutathione dehydrogenase / alcohol dehydrogenase: Sala_1839, Sala_3073; alcohol dehydrogenase, propanol-preferring: Sala_2455.
- (2-Naphthyl)methanol => 2-Naphthaldehyde. (2-Naphthyl)methanol + NAD+ <=> 2-Naphthaldehyde + NADH + H+ (R06927, EC 1.1.1.1). Catalysed by S-(hydroxymethyl)glutathione dehydrogenase / alcohol dehydrogenase: Sala_1839, Sala_3073; alcohol dehydrogenase, propanol-preferring: Sala_2455.
